Vitamin B6 metabolism in Streptococcus agalactiae CCUG 37736
Subsystem of AGORA2 Streptococcus agalactiae CCUG 37736, a genome-scale metabolic model of Streptococcus agalactiae CCUG 37736, version 2.01. It holds 7 reactions and 8 genes.

1. Erythronate 4-phosphate (4per) dehydrogenase (PERD), EC 1.1.1.290
   4-Phospho-D-erythronate + Nicotinamide adenine dinucleotide <-> proton + Nicotinamide adenine dinucleotide - reduced + 2-Oxo-3-hydroxy-4-phosphobutanoate  (cytosol)
   Genes: 1105258.3.1389_4.peg or 1105258.3.1390_4.peg

2. O-Phospho-4-hydroxy-L-threonine:2-oxoglutarate aminotransferase (OHPBAT), EC 2.6.1.52
   L-glutamate + 2-Oxo-3-hydroxy-4-phosphobutanoate <-> 2-Oxoglutarate + O-Phospho-4-hydroxy-L-threonine  (cytosol)
   Genes: 1105258.3.1392.peg

3. 4-Hydroxy-L-threonine synthase (4HTHRS), EC 4.2.3.1
   Water + O-Phospho-4-hydroxy-L-threonine -> 4-Hydroxy-L-threonine + hydrogenphosphate  (cytosol)
   Genes: WP_001029129.1 or SAG0059_RS111965

4. Pyridoxine biosynthesis glutamine amidotransferase (PLPS), EC 2.4.2.-
   Glyceraldehyde 3-phosphate + L-glutamine + D-ribulose 5-phosphate(2-) -> L-glutamate + 3 Water + proton + hydrogenphosphate + Pyridoxal 5-phosphate  (cytosol)

5. Pyridoxamine Kinase (PYDAMK), EC 2.7.1.35
   ATP + Pyridoxamine -> ADP + proton + Pyridoxamine 5-phosphate  (cytosol)
   Genes: WP_001220331.1 or SAG0059_RS117875

6. Pyridoxal Kinase (PYDXK), EC 2.7.1.35
   ATP + Pyridoxal -> ADP + proton + Pyridoxal 5-phosphate  (cytosol)
   Genes: 1105258.3.200_12.peg

7. Pyridoxine Kinase (PYDXNK), EC 2.7.1.35
   ATP + Pyridoxine -> ADP + proton + Pyridoxine 5-phosphate  (cytosol)
   Genes: WP_001220331.1 or SAG0059_RS117875